AGORA2 Oligella urethralis DNF00040: CoA synthesis
Organism: Oligella urethralis DNF00040
10 reactions and 8 genes.
Reactions are grouped by the subsystem they have in other AGORA2 strains.

- apoprotein + CoA -> acyl carrier protein + H+ + adenosine 3,5-bismonophosphate(4-) in the cytoplasm. acyl-carrier protein synthase (EC 2.7.8.7), encoded by HMPREF2130_RS07065.
- 3-methyl-2-oxobutanoate + H2O + 5,10-Methylenetetrahydrofolate -> 2-Dehydropantoate + 5,6,7,8-Tetrahydrofolate in the cytoplasm. 3-methyl-2-oxobutanoate hydroxymethyltransferase (EC 2.1.2.11), encoded by HMPREF2130_RS07640.
- 2-Dehydropantoate + H+ + NADPH <-> NADP+ + (R)-Pantoate in the cytoplasm. 2 dehydropantoate 2 reductase (EC 1.1.1.169), encoded by HMPREF2130_RS10245.
- beta-alanine + ATP + (R)-Pantoate -> AMP + H+ + (R)-Pantothenate + Diphosphate in the cytoplasm. pantothenate synthase (EC 6.3.2.1), encoded by HMPREF2130_RS06215.
- ATP + (R)-Pantothenate -> D-4-Phosphopantothenate + ADP + H+ in the cytoplasm. Pantothenate Kinase (EC 2.7.1.33), encoded by HMPREF2130_RS06750.
- D-4-Phosphopantothenate + ATP + L-cysteine -> N-((R)-4-Phosphopantothenoyl)-L-cysteine + AMP + H+ + Diphosphate in the cytoplasm. Phosphopantothenate-Cysteine Ligase (EC 6.3.2.-, 6.3.2.5), encoded by HMPREF2130_RS04565.
- N-((R)-4-Phosphopantothenoyl)-L-cysteine + H+ -> CO2 + Pantetheine 4-phosphate in the cytoplasm. Phosphopantothenoylcysteine Decarboxylase (EC 4.1.1.36), encoded by HMPREF2130_RS04565 and HMPREF2130_RS04565.
- ATP + H+ + Pantetheine 4-phosphate -> Dephospho-CoA + Diphosphate in the cytoplasm. Phosphopantetheine Adenylyltransferase (Ec 2.7.7.3), encoded by HMPREF2130_RS03220.
- ATP + Dephospho-CoA -> ADP + CoA + H+ in the cytoplasm. Dephospho Coenzyme A Kinase (EC 2.7.1.24), encoded by HMPREF2130_RS06690.
- D-4-Phosphopantothenate + CTP + L-cysteine -> N-((R)-4-Phosphopantothenoyl)-L-cysteine + CMP + H+ + Diphosphate in the cytoplasm. (R)-4-Phosphopantothenate:L-Cysteine Ligase Ec:6.3.2.5, encoded by HMPREF2130_RS04565.

Genes: HMPREF2130_RS07065, HMPREF2130_RS06690, HMPREF2130_RS10245, HMPREF2130_RS07640, HMPREF2130_RS06215, HMPREF2130_RS06750, HMPREF2130_RS04565, HMPREF2130_RS03220